Recon1 (opencobra/cobratoolbox): Fatty acid elongation
Organism: Homo sapiens
25 reactions and 5 genes.

1. Fatty acyl-CoA desaturase (n-C18:2CoA -> n-C18:3CoA)
   proton + dioxygen + alpha-Linolenoyl-CoA + Nicotinamide adenine dinucleotide - reduced -> 2 water + stearidonyl coenzyme A + Nicotinamide adenine dinucleotide  (cytosol)
   Genes: FADS2

2. Fatty-acyl-CoA elongation (n-C20:4CoA)
   5 proton + dioxygen + Malonyl-CoA + stearidonyl coenzyme A + 4 Nicotinamide adenine dinucleotide phosphate - reduced -> Coenzyme A + 3 water + carbon dioxide + eicosatetranoyl coenzyme A + 4 Nicotinamide adenine dinucleotide phosphate  (cytosol)
   Genes: ELOVL4

3. Fatty acyl-CoA desaturase (n-C20:4CoA -> n-C20:5CoA)
   proton + dioxygen + eicosatetranoyl coenzyme A + Nicotinamide adenine dinucleotide - reduced -> 2 water + timnodonyl coenzyme A + Nicotinamide adenine dinucleotide  (cytosol)
   Genes: FADS1

4. Fatty-acyl-CoA elongation (n-C20:5CoA)
   5 proton + dioxygen + Malonyl-CoA + timnodonyl coenzyme A + 4 Nicotinamide adenine dinucleotide phosphate - reduced -> Coenzyme A + 3 water + carbon dioxide + clupanodonyl CoA + 4 Nicotinamide adenine dinucleotide phosphate  (cytosol)
   Genes: ELOVL4

5. Linoleoyl-CoA, hydrogen-donor:oxygen oxidoreductase
   proton + dioxygen + linoleic coenzyme A + Nicotinamide adenine dinucleotide - reduced -> 2 water + gamma-linolenoyl-CoA + Nicotinamide adenine dinucleotide  (cytosol)
   Genes: FADS2

6. Fatty-acyl-CoA elongation (n-C18:3CoA)
   5 proton + dioxygen + Malonyl-CoA + gamma-linolenoyl-CoA + 4 Nicotinamide adenine dinucleotide phosphate - reduced -> Coenzyme A + 3 water + carbon dioxide + dihomo-gamma-linolenyl coenzyme A + 4 Nicotinamide adenine dinucleotide phosphate  (cytosol)
   Genes: ELOVL4

7. Fatty acyl-CoA desaturase (n-C20:3CoA -> n-C20:4CoA)
   proton + dioxygen + dihomo-gamma-linolenyl coenzyme A + Nicotinamide adenine dinucleotide - reduced -> 2 water + C20:4-CoA + Nicotinamide adenine dinucleotide  (cytosol)
   Genes: FADS1

8. Fatty-acyl-CoA elongation (n-C20:4CoA)
   5 proton + dioxygen + Malonyl-CoA + C20:4-CoA + 4 Nicotinamide adenine dinucleotide phosphate - reduced -> Coenzyme A + 3 water + carbon dioxide + adrenyl coenzyme A + 4 Nicotinamide adenine dinucleotide phosphate  (cytosol)
   Genes: ELOVL4

9. Fatty acyl-CoA desaturase (n-C24:5CoA -> n-C24:6CoA)
   proton + dioxygen + tetracosapentaenoyl coenzyme A, n-3 + Nicotinamide adenine dinucleotide - reduced -> 2 water + tetracosahexaenoyl coenzyme A + Nicotinamide adenine dinucleotide  (cytosol)
   Genes: FADS2

10. Fatty acyl CoA synthase  n C80CoA   lumped reaction, EC 2.3.1.86
   9 proton + Acetyl-CoA + 3 Malonyl-CoA + 6 Nicotinamide adenine dinucleotide phosphate - reduced -> 3 Coenzyme A + 3 water + 3 carbon dioxide + Octanoyl-CoA (n-C8:0CoA) + 6 Nicotinamide adenine dinucleotide phosphate  (cytosol)
   Genes: FASN

11. Fatty acyl CoA synthase  n C100CoA, EC 2.3.1.86
   3 proton + Malonyl-CoA + Octanoyl-CoA (n-C8:0CoA) + 2 Nicotinamide adenine dinucleotide phosphate - reduced -> Coenzyme A + water + carbon dioxide + 2 Nicotinamide adenine dinucleotide phosphate + Decanoyl-CoA (n-C10:0CoA)  (cytosol)
   Genes: FASN

12. Fatty acyl CoA synthase  n C120CoA, EC 2.3.1.86
   3 proton + Malonyl-CoA + 2 Nicotinamide adenine dinucleotide phosphate - reduced + Decanoyl-CoA (n-C10:0CoA) -> Coenzyme A + water + carbon dioxide + 2 Nicotinamide adenine dinucleotide phosphate + Dodecanoyl-CoA (n-C12:0CoA)  (cytosol)
   Genes: FASN

13. Fatty acyl CoA synthase  n C140CoA, EC 2.3.1.86
   3 proton + Malonyl-CoA + 2 Nicotinamide adenine dinucleotide phosphate - reduced + Dodecanoyl-CoA (n-C12:0CoA) -> Coenzyme A + water + carbon dioxide + Tetradecanoyl-CoA (n-C14:0CoA) + 2 Nicotinamide adenine dinucleotide phosphate  (cytosol)
   Genes: FASN

14. Fatty acyl CoA synthase  n C160CoA, EC 2.3.1.86
   3 proton + Malonyl-CoA + Tetradecanoyl-CoA (n-C14:0CoA) + 2 Nicotinamide adenine dinucleotide phosphate - reduced -> Coenzyme A + water + carbon dioxide + Palmitoyl-CoA (n-C16:0CoA) + 2 Nicotinamide adenine dinucleotide phosphate  (cytosol)
   Genes: FASN

15. Fatty acyl CoA synthase  n C180CoA, EC 2.3.1.86
   3 proton + Malonyl-CoA + Palmitoyl-CoA (n-C16:0CoA) + 2 Nicotinamide adenine dinucleotide phosphate - reduced -> Coenzyme A + water + carbon dioxide + Stearoyl-CoA (n-C18:0CoA) + 2 Nicotinamide adenine dinucleotide phosphate  (cytosol)
   Genes: FASN

16. Stearoyl-CoA desaturase (n-C18:0CoA -> n-C18:1CoA)
   proton + dioxygen + Stearoyl-CoA (n-C18:0CoA) + Nicotinamide adenine dinucleotide - reduced -> 2 water + Octadecenoyl-CoA (n-C18:1CoA) + Nicotinamide adenine dinucleotide  (cytosol)
   Genes: SCD

17. Fatty acyl-CoA desaturase (n-C18:1CoA -> n-C18:2CoA)
   proton + dioxygen + Octadecenoyl-CoA (n-C18:1CoA) + Nicotinamide adenine dinucleotide - reduced -> 2 water + linoelaidyl coenzyme A + Nicotinamide adenine dinucleotide  (cytosol)
   Genes: FADS2

18. Stearoyl-CoA desaturase (n-C18:0CoA -> n-C18:1CoA)
   proton + dioxygen + Stearoyl-CoA (n-C18:0CoA) + Nicotinamide adenine dinucleotide - reduced -> 2 water + vaccenyl coenzyme A + Nicotinamide adenine dinucleotide  (cytosol)
   Genes: SCD

19. Fatty acyl-CoA desaturase (n-C18:1CoA -> n-C18:2CoA)
   proton + dioxygen + vaccenyl coenzyme A + Nicotinamide adenine dinucleotide - reduced -> 2 water + linoelaidyl coenzyme A + Nicotinamide adenine dinucleotide  (cytosol)
   Genes: FADS2

20. Stearoyl-CoA desaturase (n-C18:0CoA -> n-C18:1CoA)
   proton + dioxygen + Stearoyl-CoA (n-C18:0CoA) + Nicotinamide adenine dinucleotide - reduced -> 2 water + trans-Octadec-2-enoyl-CoA + Nicotinamide adenine dinucleotide  (cytosol)
   Genes: SCD

21. Fatty acyl-CoA desaturase (n-C18:1CoA -> n-C18:2CoA)
   proton + dioxygen + trans-Octadec-2-enoyl-CoA + Nicotinamide adenine dinucleotide - reduced -> 2 water + linoelaidyl coenzyme A + Nicotinamide adenine dinucleotide  (cytosol)
   Genes: FADS2

22. Palmitoyl-CoA desaturase (n-C16:0CoA -> n-C16:1CoA)
   proton + dioxygen + Palmitoyl-CoA (n-C16:0CoA) + Nicotinamide adenine dinucleotide - reduced -> 2 water + Hexadecenoyl-CoA (n-C16:1CoA) + Nicotinamide adenine dinucleotide  (cytosol)
   Genes: SCD

23. B-ketoacyl synthetase (palmitate, n-C16:0), EC 2.3.1.41, 2.3.1.85
   20 proton + Acetyl-CoA + 7 Malonyl-CoA + 14 Nicotinamide adenine dinucleotide phosphate - reduced -> 8 Coenzyme A + 6 water + 7 carbon dioxide + palmitate + 14 Nicotinamide adenine dinucleotide phosphate  (cytosol)
   Genes: FASN

24. Fatty acyl-CoA desaturase (n-C22:4CoA -> n-C22:5CoA)
   dioxygen + proton + Nicotinamide adenine dinucleotide - reduced + adrenyl coenzyme A -> 2 water + Nicotinamide adenine dinucleotide + docosa-4,7,10,13,16-pentaenoyl coenzyme A  (peroxisome)

25. Fatty acyl-CoA desaturase (n-C22:5CoA -> n-C22:6CoA)
   dioxygen + proton + Nicotinamide adenine dinucleotide - reduced + clupanodonyl CoA -> 2 water + Nicotinamide adenine dinucleotide + cervonyl coenzyme A  (peroxisome)

Genes: ELOVL4, FADS1, FADS2, FASN, SCD